One subsystem of Gut microbiome atlas model msp_0481, a genome-scale metabolic model of Ruminococcus sp. CAG:579 (metagenomic species pangenome msp_0481): 18 reactions.
The model file names no subsystems; reactions are grouped by the subsystem or pathway that their identifiers have in BiGG, VMH, KEGG or MetaCyc, so a group may be only a fragment of its pathway.

1. L-Serine hydro-lyase (adding indoleglycerol-phosphate), EC 4.2.1.20
   L-Serine + indol -> H2O + L-Tryptophan  (cytosol)

2. L-Arogenate hydro-lyase (decarboxylating), EC 4.2.1.51, 4.2.1.91
   H+ + Pretyrosine -> H2O + CO2 + L-Phenylalanine  (cytosol)

3. Phosphoenolpyruvate:D-erythrose-4-phosphate, EC 2.5.1.54, 4.1.2.15
   H2O + Phosphoenolpyruvate + D-Erythrose4-phosphate -> Phosphate + H+ + DAHP  (cytosol)

4. 2-Dehydro-3-deoxy-D-arabino-heptonate 7-phosphate phosphate-lyase, EC 4.2.3.4, 4.6.1.3
   DAHP -> Phosphate + H+ + 5-Dehydroquinate  (cytosol)

5. 3-Dehydroquinate hydro-lyase, EC 4.2.1.10
   5-Dehydroquinate -> H2O + 3-Dehydroshikimate  (cytosol)

6. Shikimate:NADP+ 5-oxidoreductase, EC 1.1.1.25, 1.1.1.282
   NADP + Shikimate <-> NADPH + H+ + 3-Dehydroshikimate  (cytosol)

7. (1S,2R)-1-C-(indol-3-yl)glycerol 3-phosphate, EC 4.1.2.8, 4.2.1.20
   Glyceraldehyde3-phosphate + indol -> Indoleglycerol phosphate  (cytosol)

8. ATP:shikimate 3-phosphotransferase, EC 2.7.1.71
   ATP + Shikimate -> ADP + 3-phosphoshikimate  (cytosol)

9. Phosphoenolpyruvate:3-phosphoshikimate, EC 2.5.1.19
   Phosphoenolpyruvate + 3-phosphoshikimate <-> Phosphate + H+ + 5-O--1-Carboxyvinyl-3-phosphoshikimate  (cytosol)

10. 5-O-(1-Carboxyvinyl)-3-phosphoshikimate phosphate-lyase, EC 4.2.3.5
   5-O--1-Carboxyvinyl-3-phosphoshikimate -> Phosphate + H+ + Chorismate  (cytosol)

11. Chorismate pyruvate-lyase (amino-accepting), EC 4.1.3.27
   NH3 + Chorismate -> H2O + Pyruvate + H+ + Anthranilate  (cytosol)

12. N-(5-Phospho-D-ribosyl)anthranilate:pyrophosphate, EC 2.4.2.18
   Anthranilate + PRPP -> PPi + N-5-phosphoribosyl-anthranilate  (cytosol)

13. N-(5-Phospho-beta-D-ribosyl)anthranilate ketol-isomerase, EC 5.3.1.24
   N-5-phosphoribosyl-anthranilate <-> 1-(2-carboxyphenylamino)-1-deoxyribulose 5-phosphate  (cytosol)

14. 1-(2-Carboxyphenylamino)-1-deoxy-D-ribulose-5-phosphate, EC 4.1.1.48
   H+ + 1-(2-carboxyphenylamino)-1-deoxyribulose 5-phosphate -> H2O + CO2 + Indoleglycerol phosphate  (cytosol)

15. Chorismate pyruvate-lyase (amino-accepting), EC 4.1.3.27
   L-Glutamine + Chorismate -> Pyruvate + L-Glutamate + H+ + Anthranilate  (cytosol)

16. Chorismate pyruvatemutase, EC 5.4.99.5
   Chorismate -> Prephenate  (cytosol)

17. Prephenate hydro-lyase (decarboxylating), EC 4.2.1.51, 4.2.1.91
   H+ + Prephenate -> H2O + CO2 + Phenylpyruvate  (cytosol)

18. Prephenate:NAD+ oxidoreductase(decarboxylating), EC 1.3.1.12, 1.3.1.43, 1.3.1.52
   NAD + Prephenate -> NADH + CO2 + p-hydroxyphenylpyruvate  (cytosol)

Subsystem: Phenylalanine, tyrosine and tryptophan biosynthesis